Threonine and Lysine Metabolism in an organism or community that the file does not name
Subsystem of SRR9274711.asm1 (Gibbons-Lab/2021_microbiome_course_data), a genome-scale metabolic model of an organism or community that the file does not name. It holds 17 reactions and 21 genes.
The model file names no subsystems; reactions are grouped by the subsystem or pathway that their identifiers have in BiGG, VMH, KEGG or MetaCyc, so a group may be only a fragment of its pathway.

reaction | equation | compartment | EC | gene rule | PMID
ASPK: Aspartate kinase | L-Aspartate + ATP ⇌ 4-Phospho-L-aspartate + ADP | cytosol | 2.7.2.4 | k141_10_27 or k141_29_40 | -
ASAD: Aspartate-semialdehyde dehydrogenase | L-Aspartate 4-semialdehyde + Nicotinamide adenine dinucleotide phosphate + Phosphate ⇌ 4-Phospho-L-aspartate + H+ + Nicotinamide adenine dinucleotide phosphate - reduced | cytosol | 1.2.1.11 | k141_10_25 | -
ATHRDHr: L-allo-threonine dehydrogenase | L-Allo-threonine + Nicotinamide adenine dinucleotide phosphate ⇌ L-2-Amino-3-oxobutanoate + H+ + Nicotinamide adenine dinucleotide phosphate - reduced | cytosol | 1.1.1.381 | - | -
HSDy: Homoserine dehydrogenase (NADPH) | L-Homoserine + Nicotinamide adenine dinucleotide phosphate ⇌ L-Aspartate 4-semialdehyde + H+ + Nicotinamide adenine dinucleotide phosphate - reduced | cytosol | 1.1.1.3 | k141_10_27 or k141_49_19 | -
DHDPS: Dihydrodipicolinate synthase | L-Aspartate 4-semialdehyde + Pyruvate → 2,3-Dihydrodipicolinate + 2 H2O + H+ | cytosol | - | k141_29_21 | -
DHDPRy: Dihydrodipicolinate reductase (NADPH) | 2,3-Dihydrodipicolinate + H+ + Nicotinamide adenine dinucleotide phosphate - reduced → Nicotinamide adenine dinucleotide phosphate + 2,3,4,5-Tetrahydrodipicolinate | cytosol | 1.3.1.26 | k141_29_22 | -
THDPS: Tetrahydrodipicolinate succinylase | H2O + Succinyl-CoA + 2,3,4,5-Tetrahydrodipicolinate → Coenzyme A + N-Succinyl-2-L-amino-6-oxoheptanedioate | cytosol | 2.3.1.117 | k141_17_103 or k141_18_3 | -
SDPTA: Succinyldiaminopimelate transaminase | 2-Oxoglutarate + N-Succinyl-LL-2,6-diaminoheptanedioate ⇌ L-Glutamate + N-Succinyl-2-L-amino-6-oxoheptanedioate | cytosol | 2.6.1.17 | k141_14_80 or k141_17_84 or k141_59_29 or k141_60_156 | -
HSK: Homoserine kinase | ATP + L-Homoserine → ADP + H+ + O-Phospho-L-homoserine | cytosol | 2.7.1.39 | k141_49_18 | -
THRS: Threonine synthase | H2O + O-Phospho-L-homoserine → Phosphate + L-Threonine | cytosol | 4.2.3.1 | k141_17_57 | -
THRA: Threonine aldolase | L-Threonine → Acetaldehyde + Glycine | cytosol | 4.1.2.48, 4.1.2.5 | k141_17_124 or k141_17_56 | -
PTHRpp: Phospho-L-threonine phosphatase (periplasmic) | H2O + L-Threonine O-3-phosphate → Phosphate + L-Threonine | periplasm | 3.1.3 | k141_10_51 | -
SDPDS: Succinyl-diaminopimelate desuccinylase | H2O + N-Succinyl-LL-2,6-diaminoheptanedioate → LL-2,6-Diaminoheptanedioate + Succinate | cytosol | 3.5.1.18 | k141_49_11 | -
DAPE: Diaminopimelate epimerase | LL-2,6-Diaminoheptanedioate ⇌ Meso-2,6-Diaminoheptanedioate | cytosol | 5.1.1.7 | k141_8_42 | -
DAPDC: Diaminopimelate decarboxylase | Meso-2,6-Diaminoheptanedioate + H+ → CO2 + L-Lysine | cytosol | 4.1.1.20 | k141_49_20 | -
LYSDC: Lysine decarboxylase | H+ + L-Lysine → 1,5-Diaminopentane + CO2 | cytosol | 4.1.1.18 | k141_37_24 | -
THRA2: L-allo-Threonine Aldolase | L-Allo-threonine → Acetaldehyde + Glycine | cytosol | - | k141_17_56 | -

Genes: k141_10_25, k141_10_27, k141_29_40, k141_49_20, k141_8_42, k141_29_22, k141_29_21, k141_49_19, k141_49_18, k141_37_24, k141_10_51, k141_49_11, k141_14_80, k141_17_84, k141_59_29, k141_60_156, k141_17_103, k141_18_3, k141_17_124, k141_17_56, k141_17_57